AA6 (Toepfer-Lab/C7-maize-syncom): Threonine and Lysine Metabolism
Organism: an organism or community that the file does not name
17 reactions and 27 genes.
The model file names no subsystems; reactions are grouped by the subsystem or pathway that their identifiers have in BiGG, VMH, KEGG or MetaCyc, so a group may be only a fragment of its pathway.

- Aminoacetone + H+ + NADH ⇌ 1-Aminopropan-2-ol + NAD+ in the cytosol. Aminopropanol dehydrogenase reversible (EC 1.1.1.75, 2.3.1.37), no gene assigned.
- L-Aspartate + ATP ⇌ 4-Phospho-L-aspartate + ADP in the cytosol. Aspartate kinase (EC 2.7.2.4), encoded by WP_079215162.1.
- L-Aspartate 4-semialdehyde + NADP+ + Phosphate ⇌ 4-Phospho-L-aspartate + H+ + NADPH in the cytosol. Aspartate-semialdehyde dehydrogenase (EC 1.2.1.11), encoded by WP_079215711.1.
- L-Allo-threonine + NADP+ ⇌ L-2-Amino-3-oxobutanoate + H+ + NADPH in the cytosol. L-allo-threonine dehydrogenase (EC 1.1.1.381), encoded by WP_079215096.1 or WP_079216095.1 or WP_079217179.1.
- L-Homoserine + NADP+ ⇌ L-Aspartate 4-semialdehyde + H+ + NADPH in the cytosol. Homoserine dehydrogenase (NADPH) (EC 1.1.1.3), encoded by WP_079219111.1.
- L-Aspartate 4-semialdehyde + Pyruvate → 2,3-Dihydrodipicolinate + 2 H2O + H+ in the cytosol. Dihydrodipicolinate synthase, encoded by WP_079215693.1 or WP_079215892.1 or WP_079217634.1 or WP_079217787.1.
- 2,3-Dihydrodipicolinate + H+ + NADPH → NADP+ + 2,3,4,5-Tetrahydrodipicolinate in the cytosol. Dihydrodipicolinate reductase (NADPH) (EC 1.3.1.26), encoded by WP_079216823.1.
- H2O + Succinyl-CoA + 2,3,4,5-Tetrahydrodipicolinate → CoA + N-Succinyl-2-L-amino-6-oxoheptanedioate in the cytosol. Tetrahydrodipicolinate succinylase (EC 2.3.1.117), encoded by WP_050466910.1.
- 2-Oxoglutarate + N-Succinyl-LL-2,6-diaminoheptanedioate ⇌ L-Glutamate + N-Succinyl-2-L-amino-6-oxoheptanedioate in the cytosol. Succinyldiaminopimelate transaminase (EC 2.6.1.17), encoded by WP_079215143.1 or WP_079215755.1 or WP_079216320.1 or WP_079218478.1.
- ATP + L-Homoserine → ADP + H+ + O-Phospho-L-homoserine in the cytosol. Homoserine kinase (EC 2.7.1.39), encoded by WP_079216998.1.
- H2O + O-Phospho-L-homoserine → Phosphate + L-Threonine in the cytosol. Threonine synthase (EC 4.2.3.1), encoded by WP_079215204.1.
- L-Threonine → Acetaldehyde + Glycine in the cytosol. Threonine aldolase (EC 4.1.2.48, 4.1.2.5), encoded by WP_079216093.1.
- H2O + N-Succinyl-LL-2,6-diaminoheptanedioate → LL-2,6-Diaminoheptanedioate + Succinate in the cytosol. Succinyl-diaminopimelate desuccinylase (EC 3.5.1.18), encoded by WP_079215145.1 or WP_079217495.1.
- LL-2,6-Diaminoheptanedioate ⇌ Meso-2,6-Diaminoheptanedioate in the cytosol. Diaminopimelate epimerase (EC 5.1.1.7), encoded by WP_079217958.1 or WP_158522575.1.
- Meso-2,6-Diaminoheptanedioate + H+ → CO2 + L-Lysine in the cytosol. Diaminopimelate decarboxylase (EC 4.1.1.20), encoded by WP_079214644.1 or WP_079217217.1.
- H+ + L-Lysine → 1,5-Diaminopentane + CO2 in the cytosol. Lysine decarboxylase (EC 4.1.1.18), encoded by WP_079216996.1 or WP_079218718.1.
- L-Allo-threonine → Acetaldehyde + Glycine in the cytosol. L-allo-Threonine Aldolase, encoded by WP_079216093.1.

Genes: WP_079215711.1, WP_079215162.1, WP_079215096.1, WP_079216095.1, WP_079217179.1, WP_079214644.1, WP_079217217.1, WP_079217958.1, WP_158522575.1, WP_079216823.1, WP_079215693.1, WP_079215892.1, WP_079217634.1, WP_079217787.1, WP_079219111.1, WP_079216998.1, WP_079216996.1, WP_079218718.1, WP_079215145.1, WP_079217495.1, WP_079215143.1, WP_079215755.1, WP_079216320.1, WP_079218478.1, WP_050466910.1, WP_079216093.1, WP_079215204.1